KBase model GCF_000233915.3: Citrate cycle (TCA cycle)
Organism: Pseudoxanthomonas spadix BD-a59
12 reactions and 13 genes.
The model file names no subsystems; reactions are grouped by the subsystem or pathway that their identifiers have in BiGG, VMH, KEGG or MetaCyc, so a group may be only a fragment of its pathway.

1. (S)-malate:NAD+ oxidoreductase (rxn00248_c0), EC 1.1.1.299, 1.1.1.37
   NAD + L-Malate <=> NADH + Oxaloacetate + H+  (cytosol)
   Genes: DSC_RS11560

2. acetyl-CoA:oxaloacetate C-acetyltransferase (thioester-hydrolysing) (rxn00256_c0), EC 2.3.3.1, 2.3.3.16, 2.3.3.3
   H2O + Acetyl-CoA + Oxaloacetate => CoA + H+ + Citrate  (cytosol)
   Genes: DSC_RS11545 and DSC_RS12335

3. citrate hydro-lyase (cis-aconitate-forming) (rxn00974_c0), EC 4.2.1.3, 4.2.1.4
   Citrate <=> H2O + cis-Aconitate  (cytosol)
   Genes: DSC_RS08325 or DSC_RS08340

4. isocitrate hydro-lyase (cis-aconitate-forming) (rxn01388_c0), EC 4.2.1.3
   Isocitrate <=> H2O + cis-Aconitate  (cytosol)
   Genes: DSC_RS08325 or DSC_RS08340

5. Succinate:CoA ligase (ADP-forming) (rxn00285_c0), EC 6.2.1.5
   ATP + CoA + Succinate <=> ADP + Phosphate + Succinyl-CoA  (cytosol)
   Genes: DSC_RS04170 and DSC_RS04175

6. succinyl-CoA:enzyme N6-(dihydrolipoyl)lysine S-succinyltransferase (rxn01872_c0), EC 2.3.1.61
   Succinyl-CoA + Dihydrolipoamide <=> CoA + S-Succinyldihydrolipoamide  (cytosol)
   Genes: DSC_RS06840

7. 3-Carboxy-1-hydroxypropyl-ThPP:lipoamde (rxn02376_c0), EC 1.2.4.2
   Lipoamide + 3-Carboxy-1-hydroxypropyl-ThPP <=> TPP + S-Succinyldihydrolipoamide  (cytosol)
   Genes: DSC_RS06845

8. 2-Oxoglutarate:Thiamin diphosphate 2-oxidoreductase(decarboxylating (rxn00441_c0), EC 1.2.4.2
   2-Oxoglutarate + TPP + H+ => CO2 + 3-Carboxy-1-hydroxypropyl-ThPP  (cytosol)
   Genes: DSC_RS06845

9. Isocitrate:NAD+ oxidoreductase (decarboxylating) (rxn00505_c0), EC 1.1.1.286, 1.1.1.41
   NAD + Isocitrate => NADH + CO2 + 2-Oxoglutarate  (cytosol)
   Genes: DSC_RS11010

10. (S)-malate hydro-lyase (fumarate-forming) (rxn00799_c0), EC 4.2.1.2
   L-Malate <=> H2O + Fumarate  (cytosol)
   Genes: DSC_RS08525 or DSC_RS06870

11. Isocitrate:NADP+ oxidoreductase (decarboxylating) (rxn01387_c0), EC 1.1.1.42
   NADP + Isocitrate <=> NADPH + H+ + Oxalosuccinate  (cytosol)
   Genes: DSC_RS00660

12. oxalosuccinate carboxy-lyase (2-oxoglutarate-forming) (rxn00199_c0), EC 1.1.1.42, 4.1.1.-
   H+ + Oxalosuccinate => CO2 + 2-Oxoglutarate  (cytosol)
   Genes: DSC_RS00660